Sphingolipid metabolism in Cutibacterium acnes HL013PA2
Subsystem of AGORA2 Cutibacterium acnes HL013PA2, a genome-scale metabolic model of Cutibacterium acnes HL013PA2, version 2.01. It holds 8 reactions and 5 genes.

- beta-D-Galactosyl-1,4-beta-D-glucosylceramide + H2O <=> D-Galactose + D-glucosyl-N-acylsphingosine in the cytosol. beta-D-Galactosyl-1,4-beta-D-glucosylceramide galactohydrolase, encoded by HMPREF9568_RS10435 or WP_002516535.1.
- beta-D-Galactosyl-1,4-beta-D-glucosylceramide + H2O <=> beta D-Galactose + D-glucosyl-N-acylsphingosine in the cytosol. beta-D-Galactosyl-1,4-beta-D-glucosylceramide galactohydrolase, encoded by WP_002516535.1 or HMPREF9568_RS10435.
- ceramide 1-phosphate(2-) + H2O => N-acylsphingosine + phosphate in the cytosol. Phosphatidate Phosphatase (EC 3.1.3.4), encoded by WP_032497236.1.
- H2O + sphingosine 1-phosphate(1-) => phosphate + sphingosine(1+) in the cytosol. Phosphatidate Phosphatase (EC 3.1.3.4), encoded by WP_032497236.1.
- H2O + sphingomyelin betaine => choline phosphate(1-) + N-acylsphingosine + H+ in the cytosol. Sphingomyelin Phosphodiesterase (EC 3.1.4.12), encoded by HMPREF9568_RS08805.
- Phosphodimethylethanolamine + S-Adenosyl-L-methionine <=> S-Adenosyl-L-homocysteine + choline phosphate(1-) in the cytosol. S-Adenosyl-L-Methionine:Phosphodimethylethanolamine N-Methyltransferase (EC 2.1.1.103), encoded by WP_002515085.1.
- N-methylethanolaminium phosphate(1-) + S-Adenosyl-L-methionine <=> Phosphodimethylethanolamine + S-Adenosyl-L-homocysteine + 2 H+ in the cytosol. S-Adenosyl-L-Methionine:Methylethanolamine Phosphate N-Methyltransferase (EC 2.1.1.103), encoded by WP_002515085.1.
- H2O + (2S,3R)-2-azaniumyl-3-hydroxyoctadecyl phosphate => phosphate + sphinganine(1+) in the cytosol. 3-Sn-Phosphatidate Phosphohydrolase Sphingolipid Metabolism (EC 3.1.3.4), encoded by WP_032497236.1.